One subsystem of AGORA2 Bacteroides vulgatus ERR1203951, a genome-scale metabolic model of Bacteroides vulgatus ERR1203951, version 2.01: 14 reactions and 13 genes.

1. ATP phosphoribosyltransferase, EC 2.4.2.17
   ATP + 5-Phospho-alpha-D-ribose 1-diphosphate => Diphosphate + 1-(5-Phosphoribosyl)-ATP  (cytosol)
   Genes: ERR1203951.contigs.RAST.CDS.3681

2. phosphoribosyl-ATP pyrophosphatase, EC 3.6.1.31
   Water + 1-(5-Phosphoribosyl)-ATP => proton + Diphosphate + 1-(5-Phosphoribosyl)-AMP  (cytosol)
   Genes: ERR1203951.contigs.RAST.CDS.2211 and ERR1203951.contigs.RAST.CDS.2211

3. phosphoribosyl-AMP cyclohydrolase, EC 3.5.4.19
   Water + 1-(5-Phosphoribosyl)-AMP => 1-(5-Phosphoribosyl)-5-[(5-phosphoribosylamino)methylideneamino]imidazole-4-carboxamide  (cytosol)
   Genes: ERR1203951.contigs.RAST.CDS.2211 and ERR1203951.contigs.RAST.CDS.2211

4. 1-(5-phosphoribosyl)-5-[(5-phosphoribosylamino)methylideneamino)imidazole-4-carboxamide isomerase, EC 5.3.1.16
   1-(5-Phosphoribosyl)-5-[(5-phosphoribosylamino)methylideneamino]imidazole-4-carboxamide <=> 5-[(5-phospho-1-deoxyribulos-1-ylamino)methylideneamino]-1-(5-phosphoribosyl)imidazole-4-carboxamide  (cytosol)
   Genes: ERR1203951.contigs.RAST.CDS.2213

5. Imidazole-glycerol-3-phosphate synthase, EC 2.4.2.-
   L-glutamine + 5-[(5-phospho-1-deoxyribulos-1-ylamino)methylideneamino]-1-(5-phosphoribosyl)imidazole-4-carboxamide => 5-Amino-1-(5-Phospho-D-ribosyl)imidazole-4-carboxamide + D-erythro-1-(Imidazol-4-yl)glycerol 3-phosphate + L-glutamate + proton  (cytosol)
   Genes: ERR1203951.contigs.RAST.CDS.2212 and ERR1203951.contigs.RAST.CDS.2214

6. imidazoleglycerol-phosphate dehydratase, EC 4.2.1.19
   D-erythro-1-(Imidazol-4-yl)glycerol 3-phosphate => Water + 3-(Imidazol-4-yl)-2-oxopropyl phosphate  (cytosol)
   Genes: ERR1203951.contigs.RAST.CDS.3684

7. Histidinol-phosphate aminotransferase (EC 2.6.1.9)
   2-Oxoglutarate + L-Histidinol phosphate <=> L-glutamate + 3-(Imidazol-4-yl)-2-oxopropyl phosphate  (cytosol)
   Genes: unknown gene and ERR1203951.contigs.RAST.CDS.3683

8. histidinol-phosphatase, EC 3.1.3.15
   Water + L-Histidinol phosphate => L-Histidinol + hydrogenphosphate  (cytosol)
   Genes: ERR1203951.contigs.RAST.CDS.3684

9. L-histidinol:NAD+ oxidoreductase
   L-Histidinol + Nicotinamide adenine dinucleotide <=> proton + L-Histidinal + Nicotinamide adenine dinucleotide - reduced  (cytosol)
   Genes: ERR1203951.contigs.RAST.CDS.3682

10. L-histidinal:NAD+ oxidoreductase
   Water + L-Histidinal + Nicotinamide adenine dinucleotide => 2 proton + L-histidine + Nicotinamide adenine dinucleotide - reduced  (cytosol)
   Genes: ERR1203951.contigs.RAST.CDS.3682

11. Histidase, EC 4.3.1.3
   L-histidine => Ammonium + Urocanate  (cytosol)
   Genes: ERR1203951.contigs.RAST.CDS.2574

12. Urocanase, EC 4.2.1.49
   Water + Urocanate => 4-Imidazolone-5-propanoate  (cytosol)
   Genes: ERR1203951.contigs.RAST.CDS.2579

13. Imidazolonepropionase, EC 3.5.2.7
   4-Imidazolone-5-propanoate + Water => N-Formimidoyl-L-glutamate + proton  (cytosol)
   Genes: ERR1203951.contigs.RAST.CDS.2576

14. iad[c] amidohydrolase, EC 3.5.1.4
   Water + Indole-3-acetamide => indole-3-acetate + Ammonium  (cytosol)
   Genes: ERR1203951.contigs.RAST.CDS.5116 or ERR1203951.contigs.RAST.CDS.3329

Subsystem: Histidine metabolism